SRR9206100.asm1 (Gibbons-Lab/2021_microbiome_course_data): Secondary transporters
Organism: an organism or community that the file does not name
4 reactions and 5 genes.
The model file names no subsystems; reactions are grouped by the subsystem or pathway that their identifiers have in BiGG, VMH, KEGG or MetaCyc, so a group may be only a fragment of its pathway.

1. CAt6
   Calcium [cytosol] + Sodium [extracellular space] <=> Calcium [extracellular space] + Sodium [cytosol]
   Genes: k141_81_15

2. GALt2_3
   Beta D-Galactose [extracellular space] + H+ [extracellular space] => Beta D-Galactose [cytosol] + H+ [cytosol]

3. NAt6
   H+ [extracellular space] + Sodium [extracellular space] => H+ [cytosol] + Sodium [cytosol]
   Genes: k141_133_14 or k141_137_24 or k141_57_88

4. D sorbitol transport in via proton symport
   H+ [extracellular space] + D-Sorbitol [extracellular space] => H+ [cytosol] + D-Sorbitol [cytosol]
   Genes: k141_65_21